Biosynthesis of type II polyketide products in Sinorhizobium meliloti (strain BL225C)
Subsystem of Path2Models BMID000000142230, a genome-scale metabolic model of Sinorhizobium meliloti (strain BL225C). It holds 1 reaction and 1 gene.
The model assigns no subsystems; reactions are grouped by the KEGG pathway of their KEGG reaction, so a group may be only a fragment of its pathway. Arrows are two-way because the pipeline did not curate directions.

reaction | equation | compartment | EC | gene rule | PMID
FMNH2:NAD+ oxidoreductase | 2 H(+) + NADH(2-) + flavin mononucleotide <=> FMNH2 + NAD(+) | intracellular | 1.5.1.-, 1.5.1.29, 1.5.1.39, 1.5.1.41, 1.5.1.42 | SinmeB_4750 | -